Miscellaneous in Streptococcus agalactiae FSL S3 268
Subsystem of AGORA2 Streptococcus agalactiae FSL S3 268, a genome-scale metabolic model of Streptococcus agalactiae FSL S3 268, version 2.01. It holds 8 reactions and 11 genes.

- L-arginine + Glyceraldehyde 3-phosphate <-> H+ + L-N2-(2-Carboxyethyl)arginine + phosphate in the cytosol. D-Glyceraldehyde 3-phosphate phosphatase, encoded by SAG0044_RS115960 or SAG0044_RS116075 or WP_000357880.1 or WP_001226237.1.
- CO2 + H2O <-> H+ + Bicarbonate in the cytosol. Carboxylic Acid Dissociation (EC 4.2.1.1), encoded by SAG0044_RS113140 or (QOR44_RS02155 [WP_000683375.1] or QOR44_RS00825 [WP_000214743.1]). MetaNetX MNXR2856.
- 2-Hydroxymethylnaphthalene + NAD+ <-> 2-Naphthaldehyde + H+ + NADH in the cytosol. alcohol:NAD+ oxidoreductase, encoded by QOR44_RS07990 [WP_001200719.1] or SAG0044_RS113905 or SAG0044_RS113900.
- 1-Hydroxymethylnaphthalene + NAD+ <-> 1-Naphthaldehyde + H+ + NADH in the cytosol. alcohol:NAD+ oxidoreductase, encoded by SAG0044_RS113900 or SAG0044_RS113905 or QOR44_RS07990 [WP_001200719.1].
- Primary alcohol + NAD+ <-> Aldehyde + H+ + NADH in the cytosol. primary_alcohol:NAD+ oxidoreductase, encoded by QOR44_RS07990 [WP_001200719.1] or SAG0044_RS113905 or SAG0044_RS113900.
- Secondary alcohol + NAD+ <-> H+ + Ketone + NADH in the cytosol. Secondary_alcohol:NAD+ oxidoreductase, encoded by QOR44_RS07990 [WP_001200719.1] or SAG0044_RS113905 or SAG0044_RS113900.
- D-tagatofuranose 6-phosphate(2-) + CTP <-> D-tagatofuranose 1,6-bisphosphate(4-) + CDP + H+ in the cytosol. CTP:D-Tagatose 6-Phosphate 1-Phosphotransferase, encoded by SAG0044_RS116545. MetaNetX MNXR105355.
- D-tagatofuranose 6-phosphate(2-) + ITP(3-) <-> D-tagatofuranose 1,6-bisphosphate(4-) + H+ + IDP(3-) in the cytosol. ITP:D-Tagatose 6-Phosphate 1-Phosphotransferase, encoded by SAG0044_RS116545. MetaNetX MNXR105356.

Genes: SAG0044_RS115960, SAG0044_RS116075, WP_000357880.1, WP_001226237.1, SAG0044_RS113140, QOR44_RS02155, QOR44_RS00825, QOR44_RS07990, SAG0044_RS113905, SAG0044_RS113900, SAG0044_RS116545